iST807 (jplfaria/play): Methanogenesis
Organism: Methanosarcina acetivorans C2A
15 reactions and 85 genes.
The model file names no subsystems; reactions are grouped by the subsystem or pathway that their identifiers have in BiGG, VMH, KEGG or MetaCyc, so a group may be only a fragment of its pathway.

reaction | equation | compartment | EC | gene rule | PMID
MCMMT | h + meoh + 5hbc_red -> m5hbc + h2o | cytoplasm | 2.1.1.246, 2.1.1.90 | (mtaB or mtaB or mtaB) and (mtaC or mtaC or mtaC) and mtaA and (MA_RS00795 or MA_RS04425 or MA_RS22805) | -
MTCMMT | h + dms + 5hbc_red <-> ch4s + m5hbc | cytoplasm | - | MA_RS04475 and (MA_RS00795 or MA_RS04425 or MA_RS22805) | -
MTSPCMMT | mh4spt [cytoplasm] + 2 na1 [cytoplasm] + h [cytoplasm] + 5hbc_red [cytoplasm] <-> m5hbc [cytoplasm] + h4spt [cytoplasm] + 2 na1 [extracellular] | several | - | (MA_RS00795 or MA_RS04425 or MA_RS22805) and mtrH and mtrG and mtrF and mtrA and MA_RS01450 and mtrC and mtrD and mtrE | -
CODHr | accoa + h4spt + 2 fdox + h2o <-> coa + mh4spt + co2 + 2 fdred + 2 h | cytoplasm | - | (cdhA or cdhA or cdhA) and (cdhB or cdhB) and (cdhC or cdhC) and (MA_RS05295 or MA_RS20150) and (cdhD or cdhD) and (acsC or acsC) | -
FMFD_b: FMFD b | co2 + mfr(b) + 2 fdred + h <-> formmfr(b) + 2 fdox + h2o | cytoplasm | - | (MA_RS01620 and MA_RS01625 and MA_RS01630 and MA_RS01635 and MA_RS01640 and MA_RS01645) or (MA_RS21785 and MA_RS21790 and MA_RS21795 and MA_RS21800 and (MA_RS21805 or MA_RS06445)) or (MA_RS04350 and MA_RS04345 and MA_RS04340 and MA_RS04335) or (MA_RS15095 and MA_RS15100 and MA_RS15105 and MA_RS15110 and MA_RS15115 and dps) or (MA_RS03525 and MA_RS02000 and tsaA) | -
FMFTSPFT_b: FMFTSPFT b | formmfr(b) + h4spt + h <-> mfr(b) + formh4spt | cytoplasm | - | fhcD | -
MTSPC | h + formh4spt <-> menylh4spt + h2o | cytoplasm | - | mch | -
F4MTSPD | f420-2h2 + menylh4spt <-> 2 h + mleneh4spt + f420-2 | cytoplasm | - | MA_RS23150 | -
F4D | mphen [cytoplasm] + h [cytoplasm] + f420-2h2 [cytoplasm] <-> f420-2 [cytoplasm] + mphenh2 [cytoplasm] + 2 h [extracellular] | several | - | MA1494 and fpoA and fpoB and fpoC and fpoD and fpoH and fpoI and MA1501 and MA1502 and fpoK and fpoL and fpoM and fpoN and (fpoO or MA1509) and fpoF | -
F4MTSPR | mleneh4spt + f420-2h2 <-> h + f420-2 + mh4spt | cytoplasm | - | mer | -
HDR | mphenh2 [cytoplasm] + hsfd [cytoplasm] + 2 h [cytoplasm] -> mphen [cytoplasm] + com [cytoplasm] + 2 h [extracellular] + cob [cytoplasm] | several | - | (MA_RS02750 or hdrD) and hdrE | -
MCR | mcom + cob -> hsfd + ch4 | cytoplasm | - | mcrA and mcrG and mcrC and mcrD and mcrB | -
TMAMT | h + tma + 5hbc_red -> m5hbc + dma | cytoplasm | 2.1.1.247, 2.1.1.250 | (MA_RS00795 or MA_RS04425 or MA_RS22805) and (mttB or mttB) and (MA_RS02775 or MA_RS04820) and (mtaA or mtbA) | -
DMAMT | h + 5hbc_red + dma -> mma + m5hbc | cytoplasm | 2.1.1.247, 2.1.1.249 | mtbA and (mtbB or mtbB or mtbB) and (mtbC or mtbC or mtbC) and (MA_RS00795 or MA_RS04425 or MA_RS22805) | -
MMAMT | h + 5hbc_red + mma -> nh4 + m5hbc | cytoplasm | 2.1.1.247, 2.1.1.248 | (MA0144 or MA2972) and (MA_RS00765 or MA_RS15570) and mtbA and (MA_RS00795 or MA_RS04425 or MA_RS22805) | -

Genes: cdhA, cdhB, cdhC, MA_RS05295, MA_RS20150, cdhD, acsC, mtbA, mtbB, mtbC, MA_RS00795, MA_RS04425, MA_RS22805, MA1494, fpoA, fpoB, fpoC, fpoD, fpoH, fpoI, MA1501, MA1502, fpoK, fpoL, fpoM, fpoN, fpoO, MA1509, fpoF, MA_RS23150, mer, MA_RS01620, MA_RS01625, MA_RS01630, MA_RS01635, MA_RS01640, MA_RS01645, MA_RS21785, MA_RS21790, MA_RS21795, MA_RS21800, MA_RS21805, MA_RS06445, MA_RS04350, MA_RS04345, MA_RS04340, MA_RS04335, MA_RS15095, MA_RS15100, MA_RS15105, MA_RS15110, MA_RS15115, dps, MA_RS03525, MA_RS02000, tsaA, fhcD, MA_RS02750, hdrD, hdrE, mtaB, mtaC, mtaA, mcrA, mcrG, mcrC, mcrD, mcrB, MA0144, MA2972, MA_RS00765, MA_RS15570, MA_RS04475, mch, mtrH, mtrG, mtrF, mtrA, MA_RS01450, mtrC, mtrD, mtrE, mttB, MA_RS02775, MA_RS04820